Pathway: Ribosome biogenesis in eukaryotes - Salmonella enterica subsp. enterica serovar Typhimurium 798
KEGG pathway sef03008
Organism: Salmonella enterica subsp. enterica serovar Typhimurium 798 (Prokaryotes > Bacteria > Enterobacteria > Salmonella)
Projected from a reference pathway through KEGG orthologs, so not all of it need apply to this organism.
Class: Genetic Information Processing > Translation

Ribosomes are the cellular factories responsible for making proteins. In eukaryotes, ribosome biogenesis involves the production and correct assembly of four rRNAs and about 80 ribosomal proteins. It requires hundreds of factors not present in the mature particle. In the absence of these proteins, ribosome biogenesis is stalled and cell growth is terminated even under optimal growth conditions. The primary pre-rRNA transcript is assembled into the 90S pre-ribosome, which contains both 40S and 60S assembly factors. Within this complex, the pre-rRNA is cleaved. pre-60S ribosomes are subjected to several sequential processing steps in the nucleoplasm involving numerous assembly intermediates before it is exported to the cytoplasm and matured into the 60S ribosomal subunit. The pre-40S ribosome is matured to the small ribosomal subunit in the cytoplasm by cleavage.

Genes:
- rnc (UMN798_2786): Ribonuclease III [K03685; EC 3.1.26.3]
- orn (UMN798_4712): oligoribonuclease [K13288; EC 3.1.-.-]
